One subsystem of AGORA2 Escherichia coli P0299438 7, a genome-scale metabolic model of Escherichia coli P0299438 7, version 2.01: 6 reactions and 4 genes.

1. L-ascorbate 6-phosphate lactonase, EC 3.1.1.-
   L-ascorbate-6-phosphate + H2O -> 3-keto-L-gulonate-6-phosphate + H+  (cytosol)
   Genes: ECP02994387_RS00885

2. galactarate dehydratase, EC 4.2.1.42
   D-Galactarate -> 5-Dehydro-4-deoxy-D-glucarate + H2O  (cytosol)
   Genes: ECP02994387_RS06360

3. 5-dehydro-4-deoxyglucarate aldolase, EC 4.1.2.20
   5-Dehydro-4-deoxy-D-glucarate -> 2-Hydroxy-3-oxopropanoate + Pyruvate  (cytosol)
   Genes: ECP02994387_RS06375

4. 2-dehydro-3-deoxyglucarate aldolase (EC 4.1.2.20)
   2-Hydroxy-3-oxopropanoate + Pyruvate <-> 2-Dehydro-3-deoxy-D-glucarate  (cytosol)
   Genes: ECP02994387_RS06375

5. glucarate dehydratase, EC 4.2.1.40
   D-glucarate(2-) -> 5-Dehydro-4-deoxy-D-glucarate + H2O  (cytosol)
   Genes: ECP02994387_RS08660

6. D-glucarate hydro-lyase, EC 4.2.1.40
   D-glucarate(2-) -> 2-Dehydro-3-deoxy-D-glucarate + H2O  (cytosol)
   Genes: ECP02994387_RS08660

Subsystem: Ascorbate and aldarate metabolism